292800.0 (lanl/friendlyNets): Reactions with no subsystem (part 1 of 2)
Organism: Flavonifractor plautii
165 reactions and 152 genes.

1. DNA replication (rxn13783_c0)
   -> DNA replication  (cytosol)
   Genes: ((UQT49590.1 or UQT49591.1) and (UQT48471.1 or UQT50502.1 or UQT49020.1) and UQT48555.1 and UQT47672.1 and (UQT47137.1 or UQT50691.1 or UQT50499.1 or UQT50724.1 or UQT48433.1) and (UQT47655.1 or UQT47656.1 or UQT47653.1 or UQT47654.1) and (UQT49584.1 or UQT50626.1) and UQT47673.1 and UQT50627.1 and (UQT46747.1 or UQT46748.1 or UQT46745.1 or UQT50236.1 or UQT50239.1) and (UQT49580.1 or UQT49579.1) and (UQT46892.1 or UQT46891.1)) or UQT47136.1 or UQT47704.1 or UQT50771.1 or UQT47706.1 or UQT47705.1

2. biomass (bio1)
   0.00719528 Mn2+ + 0.0544956 L-Tryptophan + 0.00309563 glycerol teichoic acid (n=45), linked, unsubstituted + 0.0251172 Phosphatidylglycerol dioctadecanoyl + 0.00719528 Sulfate + 0.00309563 Stearoyllipoteichoic acid (n=24), linked, glucose substituted + 0.0251172 phosphatidylethanolamine dioctadecanoyl + 0.00719528 Heme + 0.0251172 Stearoylcardiolipin (B. subtilis) + 0.00309563 glycerol teichoic acid (n=45), linked, D-ala substituted + 0.00309563 tcam + 0.00719528 Ca2+ + 0.00719528 Zn2+ + 0.307716 L-Valine + 0.00309563 Stearoyllipoteichoic acid (n=24), linked, D-alanine substituted + 0.00719528 Cl- + 0.270429 L-Isoleucine + 0.00719528 10-Formyltetrahydrofolate + 0.00309563 glycerol teichoic acid (n=45), linked, glucose substituted + 0.00719528 2-Demethylmenaquinone 8 + 0.0116907 dGTP + 0.00719528 S-Adenosyl-L-methionine + 0.409331 Glycine + 0.176189 L-Phenylalanine + RNA transcription + Protein biosynthesis + 0.00719528 Siroheme + 0.161028 L-Proline + 0.00719528 Calomide + 0.00719528 Tetrahydrofolate + 0.00719528 FAD + 0.0151845 TTP + 0.0424026 GTP + 0.11104 L-Tyrosine + 0.186842 L-Threonine + 0.00309563 Stearoyllipoteichoic acid (n=24), linked, unsubstituted + 0.267561 L-Alanine + 0.0261242 CTP + 0.261005 L-Glutamine + 41.2914 ATP + 0.00719528 NADP + 0.056954 L-Cysteine + 0.00719528 Fe2+ + 0.00719528 BIOT + 0.193398 L-Arginine + 0.00719528 Putrescine + 0.34746 L-Leucine + 0.00719528 UDP-N-acetylglucosamine + 0.00719528 CoA + 0.00719528 ACP + 0.00719528 Spermidine + 0.00309563 Stearoyllipoteichoic acid (n=24), linked, N-acetyl-D-glucosamine + 0.148326 L-Aspartate + 0.00719528 TPP + 0.00719528 Mg + 0.00309563 Bactoprenyl diphosphate + 0.00719528 NAD + DNA replication + 0.261005 L-Glutamate + 0.00309563 Peptidoglycan polymer (n subunits) + 0.0151845 dATP + 0.00719528 FMN + 0.00719528 K+ + 0.216753 L-Serine + 0.00719528 GSH + 0.00719528 Menaquinone 8 + 0.148326 L-Asparagine + 41.257 H+ + 0.0819482 L-Histidine + 0.113498 L-Methionine + 0.0116907 dCTP + 0.00719528 Riboflavin + 0.0282247 UTP + 0.00719528 5-Methyltetrahydrofolate + 0.00719528 fe3 + 0.323695 L-Lysine + 0.00719528 Ubiquinone-8 + 0.00719528 Co2+ + 0.00719528 Cu2+ + 0.00719528 Pyridoxal phosphate -> 0.00719528 apo-ACP + 0.00719528 Dimethylbenzimidazole + Biomass + 0.00719528 Cobinamide + 41.2498 Phosphate + 41.257 ADP + 0.0123825 Peptidoglycan polymer (n-1 subunits) + 45.354 H2O + 0.184897 PPi  (cytosol)

3. Peptidoglycan subunit synthesis (rxn10199_c0)
   Peptidoglycan polymer (n-1 subunits) + Undecaprenyl-diphospho-N-acetylmuramoyl--N-acetylglucosamine-L-ala-D-glu-meso-2-6-diaminopimeloyl-D-ala-D-ala <-> Bactoprenyl diphosphate + Peptidoglycan polymer (n subunits)  (cytosol)
   Genes: UQT47840.1 or UQT47839.1

4. Teichoic acid (glucose substituted) export (rxn10195_c0), EC 3.6.3.40
   Prenol-45n teichoic acid-glucose substituted + Peptidoglycan polymer (n-1 subunits) -> H+ + Undecaprenylphosphate + glycerol teichoic acid (n=45), linked, glucose substituted  (cytosol)

5. Teichoic acid (unsubstituted) export (rxn10194_c0), EC 3.6.3.40
   Prenol-45n teichoic acid + Peptidoglycan polymer (n-1 subunits) -> H+ + Undecaprenylphosphate + glycerol teichoic acid (n=45), linked, unsubstituted  (cytosol)

6. Teichoic acid (D-alanine substituted) export (rxn10196_c0), EC 3.6.3.40
   Prenol-45n teichoic acid-alanine substituted + Peptidoglycan polymer (n-1 subunits) -> H+ + Undecaprenylphosphate + glycerol teichoic acid (n=45), linked, D-ala substituted  (cytosol)

7. aminopeptidase (rxn12637_c0), EC 3.4.13.18
   H2O + gly-asp-L <-> Glycine + L-Aspartate  (cytosol)
   Genes: UQT47629.1 or UQT49661.1 or UQT49662.1 or UQT49722.1 or UQT47629.1 or UQT47630.1

8. Gly-Phe aminopeptidase (rxn12846_c0), EC 3.4.11.2
   Gly-Phe + H2O <-> L-Phenylalanine + Glycine  (cytosol)
   Genes: UQT47629.1 or UQT49661.1 or UQT49662.1 or UQT49722.1 or UQT47629.1 or UQT47630.1

9. aminopeptidase (rxn12641_c0), EC 3.4.13.18
   H2O + L-alanylglycine <-> L-Alanine + Glycine  (cytosol)
   Genes: UQT47629.1 or UQT49661.1 or UQT49662.1 or UQT49722.1 or UQT47629.1 or UQT47630.1

10. Gly-Try aminopeptidase (rxn12847_c0), EC 3.4.11.2
   Gly-Tyr + H2O <-> L-Tyrosine + Glycine  (cytosol)
   Genes: UQT47629.1 or UQT49661.1 or UQT49662.1 or UQT49722.1 or UQT47629.1 or UQT47630.1

11. aminopeptidase (rxn12646_c0), EC 3.4.13.18
   Gly-Gln + H2O <-> L-Glutamine + Glycine  (cytosol)
   Genes: UQT47629.1 or UQT49661.1 or UQT49662.1 or UQT49722.1 or UQT47629.1 or UQT47630.1

12. Gly-Cys aminopeptidase (rxn12844_c0), EC 3.4.11.2
   Gly-Cys + H2O <-> L-Cysteine + Glycine  (cytosol)
   Genes: UQT47629.1 or UQT49661.1 or UQT49662.1 or UQT49722.1 or UQT47629.1 or UQT47630.1

13. methionyl aminopeptidase (rxn12634_c0)
   gly-glu-L + H2O <-> L-Glutamate + Glycine  (cytosol)
   Genes: UQT47629.1 or UQT49661.1 or UQT49662.1 or UQT49722.1 or UQT47629.1 or UQT47630.1

14. methionyl aminopeptidase (rxn12640_c0)
   H2O + ala-L-glu-L <-> L-Glutamate + L-Alanine  (cytosol)
   Genes: UQT47629.1 or UQT49661.1 or UQT49662.1 or UQT49722.1 or UQT47629.1 or UQT47630.1

15. methionyl aminopeptidase (rxn12644_c0)
   H2O + ala-L-Thr-L <-> L-Threonine + L-Alanine  (cytosol)
   Genes: UQT47629.1 or UQT49661.1 or UQT49662.1 or UQT49722.1 or UQT47629.1 or UQT47630.1

16. aminopeptidase (rxn12639_c0), EC 3.4.13.18
   Ala-Gln + H2O <-> L-Alanine + L-Glutamine  (cytosol)
   Genes: UQT47629.1 or UQT49661.1 or UQT49662.1 or UQT49722.1 or UQT47629.1 or UQT47630.1

17. aminopeptidase (rxn12633_c0), EC 3.4.13.18
   H2O + ala-L-asp-L <-> L-Alanine + L-Aspartate  (cytosol)
   Genes: UQT47629.1 or UQT49661.1 or UQT49662.1 or UQT49722.1 or UQT47629.1 or UQT47630.1

18. aminopeptidase (rxn12642_c0), EC 3.4.13.18
   Ala-His + H2O <-> L-Histidine + L-Alanine  (cytosol)
   Genes: UQT47629.1 or UQT49661.1 or UQT49662.1 or UQT49722.1 or UQT47629.1 or UQT47630.1

19. methionyl aminopeptidase (rxn12636_c0)
   met-L-ala-L + H2O + H+ <-> L-Alanine + L-Methionine  (cytosol)
   Genes: UQT47629.1 or UQT49661.1 or UQT49662.1 or UQT49722.1 or UQT47629.1 or UQT47630.1

20. aminopeptidase (rxn12635_c0), EC 3.4.13.18
   H2O + Gly-Met <-> Glycine + L-Methionine  (cytosol)
   Genes: UQT47629.1 or UQT49661.1 or UQT49662.1 or UQT49722.1 or UQT47629.1 or UQT47630.1

21. Gly-Leu aminopeptidase (rxn12845_c0), EC 3.4.11.2
   Gly-Leu + H2O <-> Glycine + L-Leucine  (cytosol)
   Genes: UQT47629.1 or UQT49661.1 or UQT49662.1 or UQT49722.1 or UQT47629.1 or UQT47630.1

22. methionyl aminopeptidase (rxn12645_c0)
   H2O + gly-asn-L <-> Glycine + L-Asparagine  (cytosol)
   Genes: UQT47629.1 or UQT49661.1 or UQT49662.1 or UQT49722.1 or UQT47629.1 or UQT47630.1

23. anteisopentadecanoyl-UDP-glucosyltransferase (monoglucosyl) (rxn10287_c0)
   1,2-Dianteisopentadecanoyl-sn-glycerol + UDP-glucose <-> UDP + Monoglucosyl-1,2 dianteisopentadecanoylglycerol  (cytosol)
   Genes: UQT50441.1 or UQT50685.1 or UQT50684.1

24. anteisopentadecanoyl-UDP-glucosyltransferase (diglucosyl) (rxn10278_c0)
   UDP-glucose + Monoglucosyl-1,2 dianteisopentadecanoylglycerol <-> Diglucosyl-1,2 dianteisopentadecanoylglycerol + UDP  (cytosol)
   Genes: UQT50441.1 or UQT50685.1 or UQT50684.1

25. 1-tetradecanoyl-sn-glycerol 3-phosphate O-acyltransferase (n-C14:0) (rxn08084_c0), EC 2.3.1.51
   Myristoyl-ACP + 1-tetradecanoyl-sn-glycerol 3-phosphate + H+ -> ACP + 1,2-ditetradecanoyl-sn-glycerol 3-phosphate  (cytosol)
   Genes: UQT47668.1

26. CDP-diacylglycerol synthetase (n-C14:0) (rxn08307_c0), EC 2.7.7.41
   CTP + 1,2-ditetradecanoyl-sn-glycerol 3-phosphate -> PPi + H+ + CDP-1,2-ditetradecanoylglycerol  (cytosol)
   Genes: UQT47712.1

27. Phosphatidylglycerol synthase (n-C14:0) (rxn09109_c0), EC 2.7.8.5
   CDP-1,2-ditetradecanoylglycerol + Glycerol-3-phosphate <-> Phosphatidylglycerophosphate ditetradecanoyl + CMP  (cytosol)
   Genes: UQT47809.1 or UQT47060.1

28. isoheptadecanoyl-1-acylglycerol-3-phosphate O-acyltransferase (rxn10214_c0), EC 2.3.1.51
   fa11coa + 1-isoheptadecanoyl-sn-glycerol 3-phosphate -> 1,2-diisoheptadecanoyl-sn-glycerol 3-phosphate + CoA + H+  (cytosol)
   Genes: UQT47668.1

29. isoheptadecanoyl-phosphatidate cytidylyltransferase (rxn10220_c0), EC 2.7.7.41
   CTP + 1,2-diisoheptadecanoyl-sn-glycerol 3-phosphate -> PPi + H+ + CDP-1,2-diisoheptadecanoylglycerol  (cytosol)
   Genes: UQT47712.1

30. isoheptadecanoyl-CDPdiacylglycerol:sn-glycerol-3-phosphate 3-phosphatidyltransferase (rxn10259_c0), EC 2.7.8.5
   CDP-1,2-diisoheptadecanoylglycerol + Glycerol-3-phosphate <-> Diisoheptadecanoylphosphatidylglycerophosphate + CMP  (cytosol)
   Genes: UQT47809.1 or UQT47060.1

31. biotin-carboxyl-carrier-protein:carbon-dioxide ligase (ADP-forming) (rxn06672_c0), EC 6.3.4.14
   H2CO3 + Holo-[carboxylase] + ATP -> Carboxybiotin-carboxyl-carrier protein + ADP + Phosphate + H+  (cytosol)
   Genes: UQT50646.1

32. 13-methyl-3-oxo-tetra-decanoyl-ACP:NADP+ oxidoreductase (rxn05401_c0), EC 1.1.1.0
   13-methyl-3-oxo-tetra-decanoyl-ACP + NADPH + H+ <-> 13-methyl-3-hydroxy-tetra-decanoyl-ACP + NADP  (cytosol)
   Genes: UQT49601.1 or UQT48630.1

33. anteisoheptadecanoyl-UDP-glucosyltransferase (monoglucosyl) (rxn10284_c0)
   1,2-Dianteisoheptadecanoyl-sn-glycerol + UDP-glucose <-> Monoglucosyl-1,2 dianteisoheptadecanoylglycerol + UDP  (cytosol)
   Genes: UQT50441.1 or UQT50685.1 or UQT50684.1

34. anteisoheptadecanoyl-UDP-glucosyltransferase (diglucosyl) (rxn10275_c0)
   UDP-glucose + Monoglucosyl-1,2 dianteisoheptadecanoylglycerol <-> Diglucosyl-1,2 dianteisoheptadecanoylglycerol + UDP  (cytosol)
   Genes: UQT50441.1 or UQT50685.1 or UQT50684.1

35. 8-methyl-3-oxo-nonanoyl-ACP:NADP+ oxidoreductase (rxn05418_c0), EC 1.1.1.0
   8-methyl-3-oxo-nonanoyl-ACP + NADPH + H+ <-> 8-methyl-3-hydroxy-nonanoyl-ACP + NADP  (cytosol)
   Genes: UQT49601.1 or UQT48630.1

36. NAD kinase (dTTP) (rxn10060_c0), EC 2.7.1.23
   TTP + NAD -> dTDP + NADP + H+  (cytosol)
   Genes: UQT47579.1

37. palmitoyl-lipoteichoic acid synthesis (n=24), linked, N-acetylglucosamine substituted (rxn10307_c0), EC 2.7.8.-
   Palmitoyllipoteichoic acid (n=24), linked, unsubstituted + 24 UDP-N-acetylglucosamine <-> Palmitoyllipoteichoic acid (n=24), linked, N-acetyl-D-glucosamine + 24 UDP  (cytosol)
   Genes: UQT47421.1

38. methionyl aminopeptidase (rxn12638_c0)
   gly-pro-L + H2O -> L-Proline + Glycine  (cytosol)
   Genes: UQT47629.1 or UQT49661.1 or UQT49662.1 or UQT49722.1 or UQT47629.1 or UQT47630.1

39. 3-Hydroxyoctodecanoyl-ACP:NADP+ oxidoreductase (rxn05461_c0), EC 1.1.1.0
   3-Oxooctodecanoyl-ACP + NADPH + H+ <-> 3-Hydroxyoctodecanoyl-ACP + NADP  (cytosol)
   Genes: UQT49601.1 or UQT48630.1

40. 1-tetradecanoyl-sn-glycerol 3-phosphate O-acyltransferase (n-C12:0) (rxn08083_c0), EC 2.3.1.51
   Dodecanoyl-ACP + 1-dodecanoyl-sn-glycerol 3-phosphate + H+ -> 1,2-didodecanoyl-sn-glycerol 3-phosphate + ACP  (cytosol)
   Genes: UQT47668.1

41. CDP-diacylglycerol synthetase (n-C12:0) (rxn08306_c0), EC 2.7.7.41
   CTP + 1,2-didodecanoyl-sn-glycerol 3-phosphate -> CDP-1,2-didodecanoylglycerol + PPi + H+  (cytosol)
   Genes: UQT47712.1

42. Phosphatidylglycerol synthase (n-C12:0) (rxn09108_c0), EC 2.7.8.5
   Glycerol-3-phosphate + CDP-1,2-didodecanoylglycerol <-> Phosphatidylglycerophosphate didodecanoyl + CMP  (cytosol)
   Genes: UQT47809.1 or UQT47060.1

43. lactate oxidation (rxn08792_c0), EC 1.1.2.3
   L-Lactate + Ubiquinone-8 -> Ubiquinol-8 + Pyruvate  (cytosol)
   Genes: UQT47141.1

44. UTP:pyruvate 2-O-phosphotransferase (rxn00460_c0), EC 2.7.1.40
   UTP + Pyruvate -> UDP + Phosphoenolpyruvate + H+  (cytosol)
   Genes: UQT49033.1 or UQT49032.1

45. CTP:pyruvate 2-O-phosphotransferase (rxn00411_c0), EC 2.7.1.40
   Pyruvate + CTP -> Phosphoenolpyruvate + H+ + CDP  (cytosol)
   Genes: UQT49033.1 or UQT49032.1

46. 2-Acetolactate pyruvate-lyase (carboxylating) (rxn02185_c0), EC 2.2.1.6
   Pyruvate + 2-Hydroxyethyl-ThPP -> ALCTT + TPP  (cytosol)

47. (S)-2-Aceto-2-hydroxybutanoate pyruvate-lyase (carboxylating) (rxn03194_c0), EC 2.2.1.6
   2-Oxobutyrate + 2-Hydroxyethyl-ThPP <-> TPP + 2-Aceto-2-hydroxybutanoate  (cytosol)
   Genes: UQT46676.1 and (UQT50643.1 or UQT49887.1 or UQT50705.1)

48. anteisopentadecanoyl-lipoteichoic acid synthesis (n=24), linked, N-acetylglucosamine substituted (rxn10314_c0), EC 2.7.8.-
   Anteisopentadecanoyllipoteichoic acid (n=24), linked, unsubstituted + 24 UDP-N-acetylglucosamine <-> Anteisopentadecanoyllipoteichoic acid (n=24), linked, N-acetyl-D-glucosamine + 24 UDP  (cytosol)
   Genes: UQT47421.1

49. stearoyl-1-acylglycerol-3-phosphate O-acyltransferase (rxn10213_c0), EC 2.3.1.51
   strcoa + 1-octadecanoyl-sn-glycerol 3-phosphate + H+ -> 1,2-dioctadecanoyl-sn-glycerol 3-phosphate + CoA  (cytosol)
   Genes: UQT47668.1

50. CDP-diacylglycerol synthetase (n-C18:0) (rxn08311_c0), EC 2.7.7.41
   CTP + 1,2-dioctadecanoyl-sn-glycerol 3-phosphate -> CDP-1,2-dioctadecanoylglycerol + PPi + H+  (cytosol)
   Genes: UQT47712.1

51. Phosphatidylglycerol synthase (n-C18:0) (rxn09113_c0), EC 2.7.8.5
   Glycerol-3-phosphate + CDP-1,2-dioctadecanoylglycerol <-> Phosphatidylglycerophosphate dioctadecanoyl + CMP  (cytosol)
   Genes: UQT47809.1 or UQT47060.1

52. phosphatidylglycerol phosphate phosphatase (n-C18:0) (rxn09106_c0), EC 3.1.3.27
   H2O + Phosphatidylglycerophosphate dioctadecanoyl -> Phosphate + H+ + Phosphatidylglycerol dioctadecanoyl  (cytosol)

53. stearoyl-cardiolipin synthase (rxn10336_c0)
   2 Phosphatidylglycerol dioctadecanoyl -> Glycerol + Stearoylcardiolipin (B. subtilis)  (cytosol)

54. Phosphatidylserine syntase (n-C18:0) (rxn09210_c0), EC 2.7.8.8
   L-Serine + CDP-1,2-dioctadecanoylglycerol -> CMP + 2 H+ + phosphatidylserine dioctadecanoyl  (cytosol)

55. Phosphatidylserine decarboxylase (n-C18:0) (rxn09202_c0), EC 4.1.1.65
   phosphatidylserine dioctadecanoyl + 2 H+ -> CO2 + phosphatidylethanolamine dioctadecanoyl  (cytosol)

56. 4-methyl-3-oxo-pentanoyl-ACP:NADP+ oxidoreductase (rxn05410_c0), EC 1.1.1.0
   4-methyl-3-oxo-pentanoyl-ACP + NADPH + H+ <-> 4-methyl-3-hydroxy-pentanoyl-ACP + NADP  (cytosol)
   Genes: UQT49601.1 or UQT48630.1

57. 10-methyl-3-oxo-undecanoyl-ACP:NADP+ oxidoreductase (rxn05422_c0), EC 1.1.1.0
   10-methyl-3-oxo-undecanoyl-ACP + NADPH + H+ <-> 10-methyl-3-hydroxy-undecanoyl-ACP + NADP  (cytosol)
   Genes: UQT49601.1 or UQT48630.1

58. 5-methyl-3-oxo-hexanoyl-ACP:NADP+ oxidoreductase (rxn05385_c0), EC 1.1.1.0
   5-methyl-3-oxo-hexanoyl-ACP + NADPH + H+ <-> 5-methyl-3-hydroxy-hexanoyl-ACP + NADP  (cytosol)
   Genes: UQT49601.1 or UQT48630.1

59. Undecaprenyl-diphospho-N-acetylmuramoyl-(N-acetylglucosamine)- (rxn03406_c0), EC 6.3.1.2
   Undecaprenyl-diphospho-N-acetylmuramoyl-(N-acetylglucosamine)-L-alanyl-D-glutamyl-L-lysyl-D-alanyl-D-alanine + ATP + NH3 -> Undecaprenyl-diphospho-N-acetylmuramoyl-(N-acetylglucosamine)-L-alanyl-D-glutaminyl-L-lysyl-D-alanyl-D-alanine + ADP + Phosphate + H+  (cytosol)
   Genes: UQT47147.1 or UQT47172.1 or UQT47171.1

60. RNA transcription (rxn13784_c0)
   -> RNA transcription  (cytosol)
   Genes: (UQT46707.1 or UQT46706.1 or UQT50709.1 or UQT46705.1 or UQT50708.1 or UQT46704.1) and UQT50712.1 and UQT47138.1 and (UQT46707.1 or UQT46706.1 or UQT50709.1 or UQT46705.1 or UQT50708.1 or UQT46704.1)

61. isotetradecanoyl-UDP-glucosyltransferase (monoglucosyl) (rxn10285_c0)
   1,2-Diisotetradecanoyl-sn-glycerol + UDP-glucose <-> Monoglucosyl-1,2 diisotetradecanoylglycerol + UDP  (cytosol)
   Genes: UQT50441.1 or UQT50685.1 or UQT50684.1

62. isotetradecanoyl-UDP-glucosyltransferase (diglucosyl) (rxn10276_c0)
   UDP-glucose + Monoglucosyl-1,2 diisotetradecanoylglycerol <-> Diglucosyl-1,2 diisotetradecanoylglycerol + UDP  (cytosol)
   Genes: UQT50441.1 or UQT50685.1 or UQT50684.1

63. 1-hexadecanoyl-sn-glycerol 3-phosphate O-acyltransferase (n-C16:0) (rxn08086_c0), EC 2.3.1.51
   Palmitoyl-ACP + 1-hexadecanoyl-sn-glycerol 3-phosphate + H+ -> 1,2-dihexadecanoyl-sn-glycerol 3-phosphate + ACP  (cytosol)
   Genes: UQT47668.1

64. CDP-diacylglycerol synthetase (n-C16:0) (rxn08309_c0), EC 2.7.7.41
   CTP + 1,2-dihexadecanoyl-sn-glycerol 3-phosphate -> PPi + H+ + CDP-1,2-dihexadecanoylglycerol  (cytosol)
   Genes: UQT47712.1

65. Phosphatidylglycerol synthase (n-C16:0) (rxn09111_c0), EC 2.7.8.5
   CDP-1,2-dihexadecanoylglycerol + Glycerol-3-phosphate <-> Phosphatidylglycerophosphate dihexadecanoyl + CMP  (cytosol)
   Genes: UQT47809.1 or UQT47060.1

66. murein D,D-carboxypeptidase (murein5p4p) (periplasm) (rxn08893_c0), EC 3.4.16.4
   two linked disacharide pentapeptide and tetrapeptide murein units (uncrosslinked, middle of chain) + H2O <-> D-Alanine + two linked disacharide tetrapeptide murein units (uncrosslinked, middle of chain)  (cytosol)
   Genes: UQT50687.1 or UQT47445.1 or UQT47669.1 or UQT46854.1

67. murein D,D-carboxypeptidase (murein5px4p) (periplasm) (rxn08890_c0), EC 3.4.16.4
   two disacharide linked murein units, pentapeptide crosslinked tetrapeptide (A2pm->D-ala) (middle of chain) + H2O <-> D-Alanine + two disacharide linked murein units, tetrapeptide corsslinked tetrapeptide (A2pm->D-ala) (middle of chain)  (cytosol)
   Genes: UQT50687.1 or UQT47445.1 or UQT47669.1 or UQT46854.1

68. D-alanine-poly(phosphoribitol) ligase (rxn10191_c0), EC 6.1.1.13
   45 ATP + 45 D-Alanine + Prenol-45n teichoic acid -> Prenol-45n teichoic acid-alanine substituted + 45 PPi + 45 AMP + 90 H+  (cytosol)

69. stearoyl-lipoteichoic acid synthesis (n=24), unlinked, D-alanine substituted (rxn10318_c0)
   24 ATP + 24 D-Alanine + Stearoyllipoteichoic acid (n=24), linked, unsubstituted -> 24 PPi + 24 AMP + 48 H+ + Stearoyllipoteichoic acid (n=24), linked, D-alanine substituted  (cytosol)

70. murein D,D-endopeptidase (murein4px4p) (periplasm) (rxn08895_c0)
   two disacharide linked murein units, tetrapeptide corsslinked tetrapeptide (A2pm->D-ala) (middle of chain) + H2O <-> two linked disacharide tetrapeptide murein units (uncrosslinked, middle of chain)  (cytosol)
   Genes: UQT50687.1 or UQT47445.1 or UQT47669.1 or UQT46854.1

71. glycogen synthase (ADPGlc) (rxn08615_c0), EC 2.4.1.21
   glycogen(n-1) + ADPglucose <-> Glycogen + ADP  (cytosol)
   Genes: UQT48736.1 or UQT48737.1

72. isotetradecanoyl-1-acylglycerol-3-phosphate O-acyltransferase (rxn10216_c0), EC 2.3.1.51
   fa1coa + 1-isotetradecanoyl-sn-glycerol 3-phosphate -> CoA + H+ + 1,2-diisotetradecanoyl-sn-glycerol 3-phosphate  (cytosol)
   Genes: UQT47668.1

73. isotetradecanoyl-phosphatidate cytidylyltransferase (rxn10222_c0), EC 2.7.7.41
   1,2-diisotetradecanoyl-sn-glycerol 3-phosphate + CTP -> CDP-1,2-diisotetradecanoylglycerol + PPi + H+  (cytosol)
   Genes: UQT47712.1

74. isotetradecanoyl-CDPdiacylglycerol:sn-glycerol-3-phosphate 3-phosphatidyltransferase (rxn10261_c0), EC 2.7.8.5
   Glycerol-3-phosphate + CDP-1,2-diisotetradecanoylglycerol <-> Diisotetradecanoylphosphatidylglycerophosphate + CMP  (cytosol)
   Genes: UQT47809.1 or UQT47060.1

75. 7-methyl-3-oxo-octanoyl-ACP:NADP+ oxidoreductase (rxn05389_c0), EC 1.1.1.0
   7-methyl-3-oxo-octanoyl-ACP + NADPH + H+ <-> 7-methyl-3-hydroxy-octanoyl-ACP + NADP  (cytosol)
   Genes: UQT49601.1 or UQT48630.1

76. aldehyde dehydrogenase (aminoacetaldehyde, NAD) (rxn05735_c0)
   Aminoacetaldehyde + H2O + NAD -> NADH + Glycine + 2 H+  (cytosol)
   Genes: UQT48349.1 or UQT48348.1

77. aminopeptidase (rxn12643_c0), EC 3.4.13.18
   Ala-Leu + H2O -> L-Leucine + L-Alanine  (cytosol)
   Genes: UQT47629.1 or UQT49661.1 or UQT49662.1 or UQT49722.1 or UQT47629.1 or UQT47630.1

78. Protein biosynthesis (rxn13782_c0)
   -> Protein biosynthesis  (cytosol)
   Genes: (UQT50711.1 and UQT50433.1 and UQT47851.1 and UQT49173.1 and UQT49091.1 and UQT47717.1 and UQT46761.1 and UQT49095.1 and UQT47070.1 and UQT49085.1 and UQT49098.1 and UQT47453.1 and UQT49101.1 and UQT47583.1 and UQT49096.1 and UQT49592.1 and UQT47420.1 and UQT49100.1 and (UQT50886.1 or UQT49670.1 or UQT49671.1 or UQT49672.1) and UQT50770.1 and UQT47848.1 and UQT49099.1 and UQT49574.1 and UQT47552.1 and UQT49093.1 and UQT49094.1 and UQT49086.1 and UQT49092.1 and UQT49083.1 and UQT49084.1 and UQT47130.1 and UQT47720.1 and UQT47792.1 and UQT49097.1) or UQT47852.1 or UQT49921.1 or UQT49210.1 or UQT49209.1